Arginine and proline metabolism in Ligilactobacillus salivarius
Subsystem of Lactobacillus salivarius strain An63 (Tjmoutinho/Lactobacillus), a genome-scale metabolic model of Ligilactobacillus salivarius. It holds 13 reactions and 11 genes.
The model file names no subsystems; reactions are grouped by the subsystem or pathway that their identifiers have in BiGG, VMH, KEGG or MetaCyc, so a group may be only a fragment of its pathway.

reaction | equation | compartment | EC | gene rule | PMID
ATP:L-glutamate 5-phosphotransferase | ATP + L-Glutamate <=> ADP + L-Glutamyl 5-phosphate | cytosol | 2.7.2.11 | 1624__SBML_DOTLSBML_DOT__peg_._1373 | -
L-glutamate-5-semialdehyde:NADP+ 5-oxidoreductase (phosphorylating) | NADPH + H+ + L-Glutamyl 5-phosphate => NADP + Phosphate + L-Glutamate5-semialdehyde | cytosol | 1.2.1.41 | 1624__SBML_DOTLSBML_DOT__peg_._1372 | -
L-glutamate 5-semialdehyde dehydratase (spontaneous) | L-Glutamate5-semialdehyde => H2O + H+ + 1-Pyrroline-5-carboxylate | cytosol | - | - | -
L-Proline:NADP+ 5-oxidoreductase | NADP + L-Proline <=> NADPH + 2 H+ + 1-Pyrroline-5-carboxylate | cytosol | 1.5.1.2 | 1624__SBML_DOTLSBML_DOT__peg_._867 | -
L-Proline:NAD+ 5-oxidoreductase | NAD + L-Proline <=> NADH + 2 H+ + 1-Pyrroline-5-carboxylate | cytosol | 1.5.1.2 | 1624__SBML_DOTLSBML_DOT__peg_._867 | -
L-Ornithine:2-oxo-acid aminotransferase | L-Glutamate + L-Glutamate5-semialdehyde => 2-Oxoglutarate + Ornithine | cytosol | 2.6.1.13 | - | -
L-ornithine carboxy-lyase (putrescine-forming) | Ornithine + H+ => CO2 + Putrescine | cytosol | 4.1.1.17 | (1624__SBML_DOTLSBML_DOT__peg_._1005 or 1624__SBML_DOTLSBML_DOT__peg_._1012) or 1624__SBML_DOTLSBML_DOT__peg_._1484 | -
L-Arginine:4-aminobutanoate amidinotransferase | L-Arginine + GABA <=> Ornithine + 4-Guanidinobutanoate | cytosol | 2.1.4.1 | 1624__SBML_DOTLSBML_DOT__peg_._1072 or 1624__SBML_DOTLSBML_DOT__peg_._266 | -
gamma-glutamyl-gamma aminobutyric acid dehydrogenase | H2O + NADP + gamma-glutamyl-gamma-butyraldehyde => NADPH + 2 H+ + gamma-Glutamyl-GABA | cytosol | 1.2.1.- | 1624__SBML_DOTLSBML_DOT__peg_._1277 | -
4-Guanidinobutanamide amidohydrolase | H2O + 4-Guanidinobutanamide => NH3 + 4-Guanidinobutanoate | cytosol | 3.5.1.4 | 1624__SBML_DOTLSBML_DOT__peg_._1052 | -
carbamoyl-phosphate:N2-acetyl-L-ornithine carbamoyltransferase | Carbamoylphosphate + N-Acetylornithine => Phosphate + H+ + N-Acetyl-L-citrulline | cytosol | 2.1.3.9 | 1624__SBML_DOTLSBML_DOT__peg_._1071 | -
4-aminobutanal:NAD+ 1-oxidoreductase | H2O + NAD + 4-Aminobutanal => NADH + 2 H+ + GABA | cytosol | 1.2.1.-, 1.2.1.19, 1.2.1.3 | 1624__SBML_DOTLSBML_DOT__peg_._1277 | -
rxn05126 | H2O + NAD + gamma-glutamyl-gamma-butyraldehyde => NADH + 2 H+ + gamma-Glutamyl-GABA | cytosol | 1.2.1.- | 1624__SBML_DOTLSBML_DOT__peg_._1277 | -

Genes: 1624__SBML_DOTLSBML_DOT__peg_._1373, 1624__SBML_DOTLSBML_DOT__peg_._1005, 1624__SBML_DOTLSBML_DOT__peg_._1012, 1624__SBML_DOTLSBML_DOT__peg_._1484, 1624__SBML_DOTLSBML_DOT__peg_._1277, 1624__SBML_DOTLSBML_DOT__peg_._1052, 1624__SBML_DOTLSBML_DOT__peg_._867, 1624__SBML_DOTLSBML_DOT__peg_._1071, 1624__SBML_DOTLSBML_DOT__peg_._1072, 1624__SBML_DOTLSBML_DOT__peg_._266, 1624__SBML_DOTLSBML_DOT__peg_._1372